A KEGG organism pathway
Organism: Rickettsia prowazekii Madrid E (Prokaryotes > Bacteria > Alphaproteobacteria > Rickettsia)
The steps and any description are KEGG's general ones. This genome's genes are matched to them by orthology.

Reaction sequence 1 (genes listed for only part of it):
(1) Tetrahydrofolate <=> 5,10-Methylenetetrahydrofolate. 5,10-Methylenetetrahydrofolate + Glycine + H2O <=> Tetrahydrofolate + L-Serine (R00945, EC 2.1.2.1). Catalysed by glycine hydroxymethyltransferase: RP743.
(2) 5,10-Methylenetetrahydrofolate <=> 5,10-Methenyltetrahydrofolate. 5,10-Methylenetetrahydrofolate + NADP+ <=> 5,10-Methenyltetrahydrofolate + NADPH (R01220, EC 1.5.1.5). Catalysed by methylenetetrahydrofolate dehydrogenase (NADP+) / methenyltetrahydrofolate cyclohydrolase: RP515.
(3) 5,10-Methenyltetrahydrofolate <=> 10-Formyltetrahydrofolate. 5,10-Methenyltetrahydrofolate + H2O <=> 10-Formyltetrahydrofolate + H+ (R01655, EC 3.5.4.9). Catalysed by methylenetetrahydrofolate dehydrogenase (NADP+) / methenyltetrahydrofolate cyclohydrolase: RP515.
(4) 10-Formyltetrahydrofolate <=> Tetrahydrofolate. Reaction R00943. No gene is listed for this step.

Further reactions:
- 5,10-Methylenetetrahydrofolate <=> Tetrahydrofolate. 5,10-Methylenetetrahydrofolate + dUMP + NADPH + H+ <=> Tetrahydrofolate + dTMP + NADP+ (R06613, EC 2.1.1.148). Catalysed by thymidylate synthase (FAD): RP301.
- 10-Formyltetrahydrofolate => Tetrahydrofolate. L-Methionyl-tRNA + 10-Formyltetrahydrofolate <=> Tetrahydrofolate + N-Formylmethionyl-tRNA (R03940, EC 2.1.2.9). Catalysed by methionyl-tRNA formyltransferase: RP209.

The pathway described above: One carbon pool by folate - Rickettsia prowazekii Madrid E
KEGG pathway rpr00670
Class: Metabolism > Metabolism of cofactors and vitamins
